Pathway: Valine, leucine and isoleucine biosynthesis - Streptococcus suis BM407 (serotype 2)
KEGG pathway ssb00290
Organism: Streptococcus suis BM407 (serotype 2) (Prokaryotes > Bacteria > Bacilli > Streptococcus)
Genes are placed on KEGG's reference pathway by orthology. The organism may not use every step.
Only part of this genome's gene assignments is listed here.
Class: Metabolism > Amino acid metabolism

## Valine/isoleucine biosynthesis, pyruvate => valine / 2-oxobutanoate => isoleucine (module M00019, complete in this genome)
1) Pyruvate => (S)-2-Acetolactate. (S)-2-Acetolactate + CO2 <=> 2 Pyruvate (R00226, EC 2.2.1.6). Catalysed by acetolactate synthase I/II/III large subunit: alsS (SSUBM407_1754); acetolactate synthase I/III small subunit: ilvH (SSUBM407_1753).
2) (S)-2-Acetolactate <=> 3-Hydroxy-3-methyl-2-oxobutanoic acid (R05071, EC 1.1.1.86). Catalysed by ketol-acid reductoisomerase: ilvC (SSUBM407_1752).
3) 3-Hydroxy-3-methyl-2-oxobutanoic acid <=> (R)-2,3-Dihydroxy-3-methylbutanoate. (R)-2,3-Dihydroxy-3-methylbutanoate + NADP+ <=> 3-Hydroxy-3-methyl-2-oxobutanoic acid + NADPH + H+ (R04440, EC 1.1.1.86). Catalysed by ketol-acid reductoisomerase: ilvC.
Alternative to steps 2-3: (S)-2-Acetolactate => (R)-2,3-Dihydroxy-3-methylbutanoate. (R)-2,3-Dihydroxy-3-methylbutanoate + NADP+ <=> (S)-2-Acetolactate + NADPH + H+ (R04439, EC 1.1.1.86). Catalysed by ketol-acid reductoisomerase: ilvC.
4) (R)-2,3-Dihydroxy-3-methylbutanoate => 3-Methyl-2-oxobutanoic acid. (R)-2,3-Dihydroxy-3-methylbutanoate <=> 3-Methyl-2-oxobutanoic acid + H2O (R04441, EC 4.2.1.9). Catalysed by dihydroxy-acid dehydratase: ilvD (SSUBM407_1758).
5) 3-Methyl-2-oxobutanoic acid => L-Valine. L-Valine + 2-Oxoglutarate <=> 3-Methyl-2-oxobutanoic acid + L-Glutamate (R01214, EC 2.6.1.42). Catalysed by branched-chain amino acid aminotransferase: SSUBM407_1115.
6) New starting compound: 2-Oxobutanoate => (S)-2-Aceto-2-hydroxybutanoate. Pyruvate + 2-Oxobutanoate <=> (S)-2-Aceto-2-hydroxybutanoate + CO2 (R08648, EC 2.2.1.6). Catalysed by acetolactate synthase I/II/III large subunit: alsS; acetolactate synthase I/III small subunit: ilvH.
7) (S)-2-Aceto-2-hydroxybutanoate <=> (R)-3-Hydroxy-3-methyl-2-oxopentanoate (R05069, EC 1.1.1.86). Catalysed by ketol-acid reductoisomerase: ilvC.
8) (R)-3-Hydroxy-3-methyl-2-oxopentanoate <=> (R)-2,3-Dihydroxy-3-methylpentanoate. (R)-2,3-Dihydroxy-3-methylpentanoate + NADP+ <=> (R)-3-Hydroxy-3-methyl-2-oxopentanoate + NADPH + H+ (R05068, EC 1.1.1.86). Catalysed by ketol-acid reductoisomerase: ilvC.
9) (R)-2,3-Dihydroxy-3-methylpentanoate => (S)-3-Methyl-2-oxopentanoic acid. (R)-2,3-Dihydroxy-3-methylpentanoate <=> (S)-3-Methyl-2-oxopentanoic acid + H2O (R05070, EC 4.2.1.9). Catalysed by dihydroxy-acid dehydratase: ilvD.
10) (S)-3-Methyl-2-oxopentanoic acid => L-Isoleucine. L-Isoleucine + 2-Oxoglutarate <=> (S)-3-Methyl-2-oxopentanoic acid + L-Glutamate (R02199, EC 2.6.1.42). Catalysed by branched-chain amino acid aminotransferase: SSUBM407_1115.

## Leucine biosynthesis, 2-oxoisovalerate => 2-oxoisocaproate (module M00432, partly present)
1) 3-Methyl-2-oxobutanoic acid + Acetyl-CoA => alpha-Isopropylmalate. alpha-Isopropylmalate + CoA <=> Acetyl-CoA + 3-Methyl-2-oxobutanoic acid + H2O (R01213, EC 2.3.3.13). Catalysed by 2-isopropylmalate synthase: leuA (SSUBM407_1811).
2) alpha-Isopropylmalate <=> (2R,3S)-3-Isopropylmalate. alpha-Isopropylmalate <=> 2-Isopropylmaleate + H2O (R03968, EC 4.2.1.33). Catalysed by 3-isopropylmalate/(R)-2-methylmalate dehydratase small subunit: leuD (SSUBM407_1808). Then: (2R,3S)-3-Isopropylmalate <=> 2-Isopropylmaleate + H2O (R04001, EC 4.2.1.33). Catalysed by 3-isopropylmalate/(R)-2-methylmalate dehydratase small subunit: leuD.
3) (2R,3S)-3-Isopropylmalate => 4-Methyl-2-oxopentanoate. (2R,3S)-3-Isopropylmalate + NAD+ <=> (2S)-2-Isopropyl-3-oxosuccinate + NADH + H+ (R04426, EC 1.1.1.85). Catalysed by 3-isopropylmalate dehydrogenase: leuB (SSUBM407_1810). Then: 4-Methyl-2-oxopentanoate + CO2 <=> (2S)-2-Isopropyl-3-oxosuccinate (R01652). Non-enzymatic.

## Further reactions
L-Threonine => 2-Oxobutanoate. L-Threonine <=> 2-Oxobutanoate + Ammonia (R00996, EC 4.3.1.19). Catalysed by threonine dehydratase: ilvA (SSUBM407_1751).
(R)-2-Methylmalate => 2-Methylmaleate. (R)-2-Methylmalate <=> 2-Methylmaleate + H2O (R03896, EC 4.2.1.35). Catalysed by 3-isopropylmalate/(R)-2-methylmalate dehydratase small subunit: leuD.
2-Methylmaleate => D-erythro-3-Methylmalate. 2-Methylmaleate + H2O <=> D-erythro-3-Methylmalate (R03898, EC 4.2.1.35). Catalysed by 3-isopropylmalate/(R)-2-methylmalate dehydratase small subunit: leuD.
D-erythro-3-Methylmalate => 2-Oxobutanoate. 2-Oxobutanoate + CO2 + NADH + H+ <=> D-erythro-3-Methylmalate + NAD+ (R00994, EC 1.1.1.85). Catalysed by 3-isopropylmalate dehydrogenase: leuB.
3-Methyl-2-oxobutanoic acid <=> L-Valine. L-Valine + Pyruvate <=> 3-Methyl-2-oxobutanoic acid + L-Alanine (R01215, EC 2.6.1.66). Catalysed by alanine-synthesizing transaminase: SSUBM407_0308.
L-Leucine <=> 4-Methyl-2-oxopentanoate. L-Leucine + 2-Oxoglutarate <=> 4-Methyl-2-oxopentanoate + L-Glutamate (R01090, EC 2.6.1.42). Catalysed by branched-chain amino acid aminotransferase: SSUBM407_1115.

## Modules complete in this genome
Valine/isoleucine biosynthesis, pyruvate => valine / 2-oxobutanoate => isoleucine (M00019)
Isoleucine biosynthesis, threonine => 2-oxobutanoate => isoleucine (M00570)
